L_lactis_310 (DriesClose/Validation-PaRMMoSaHN): seleno-amino acid detoxification and volatilization III
Organism: an organism or community that the file does not name
4 reactions and 3 genes.

reaction | equation | compartment | EC | gene rule | PMID
L-methionine methanethiol-lyase (deaminating;2-oxobutanoate-forming) | H2O + L-Methionine -> NH3 + MTTL + 2-Oxobutyrate | cytosol | 4.4.1.11 | MAHDIM_00730 or MAHDIM_04655 or MAHDIM_11165 | -
Selenomethionine methanethiol-lyase (deaminating) | H2O + Selenomethionine <-> NH3 + 2-Oxobutyrate + Methaneselenol | cytosol | 4.4.1.1, 4.2.1.15 | MAHDIM_00730 or MAHDIM_04655 or MAHDIM_11165 | -
L-methionine methanethiol-lyase | L-Methionine <-> MTTL + 2-Aminobut-2-enoate | cytosol | 4.4.1.11 | MAHDIM_00730 or MAHDIM_04655 or MAHDIM_11165 | -
2-Aminobut-2-enoate aminohydrolase (spontaneous) | H2O + 2-Aminobut-2-enoate -> NH3 + 2-Oxobutyrate | cytosol | 4.4.1.1, 4.2.1.15 | MAHDIM_00730 or MAHDIM_04655 or MAHDIM_11165 | -

Genes: MAHDIM_00730, MAHDIM_04655, MAHDIM_11165